iGD1575_refined_model (diCenzo-GC/Tn-Core): Fatty acid elongation
Organism: an organism or community that the file does not name
18 reactions and 12 genes.
The model file names no subsystems; reactions are grouped by the subsystem or pathway that their identifiers have in BiGG, VMH, KEGG or MetaCyc, so a group may be only a fragment of its pathway.

- (S)-3-Hydroxytetradecanoyl-CoA <-> H2O + (2E)-Tetradecenoyl-CoA in the cytosol. (S)-3-Hydroxytetradecanoyl-CoA hydro-lyase (EC 4.2.1.17, 4.2.1.74), encoded by smb21633 or smc01806 or smc01669 or smc00976. PROTEIN_ASSOCIATION:(paaG or smc01806 or smc01669 or smc00976);KEGG_RID:R04740;PROTEIN_CLASS:4.2.1.74
- Acetyl-CoA + Lauroyl-CoA <-> CoA + 3-Oxotetradecanoyl-CoA in the cytosol. Lauroyl-CoA:acetyl-CoA C-acyltransferase (EC 2.3.1.16), encoded by smc00262 or smc02228 or smc00966. PROTEIN_ASSOCIATION:(smc00262 or fadA or smc00966);KEGG_RID:R03858;PROTEIN_CLASS:2.3.1.16
- NAD + (S)-3-Hydroxytetradecanoyl-CoA <-> H+ + NADH + 3-Oxotetradecanoyl-CoA in the cytosol. (S)-3-Hydroxytetradecanoyl-CoA:NAD+ oxidoreductase (EC 1.1.1.211, 1.1.1.35), encoded by (smc01638 or smc02227) and smc02227. PROTEIN_ASSOCIATION:((smc01638 or fadB) and fadB);KEGG_RID:R04739;PROTEIN_CLASS:1.1.1.35
- NAD + (S)-Hydroxydecanoyl-CoA <-> H+ + NADH + 3-Oxodecanoyl-CoA in the cytosol. (S)-Hydroxydecanoyl-CoA:NAD+ oxidoreductase (EC 1.1.1.211, 1.1.1.35), encoded by (smc01638 or smc02227) and smc02227. PROTEIN_ASSOCIATION:((smc01638 or fadB) and fadB);KEGG_RID:R04743;PROTEIN_CLASS:1.1.1.35
- Acetyl-CoA + Octanoyl-CoA <-> CoA + 3-Oxodecanoyl-CoA in the cytosol. Octanoyl-CoA:acetyl-CoA C-acyltransferase (EC 2.3.1.16), encoded by smc00262 or smc02228 or smc00966. PROTEIN_ASSOCIATION:(smc00262 or fadA or smc00966);KEGG_RID:R03778;PROTEIN_CLASS:2.3.1.16
- (S)-Hydroxydecanoyl-CoA <-> H2O + (2E)-Decenoyl-CoA in the cytosol. (S)-Hydroxydecanoyl-CoA hydro-lyase (EC 4.2.1.17, 4.2.1.74), encoded by smb21633 or smc01806 or smc01669 or smc00976. PROTEIN_ASSOCIATION:(paaG or smc01806 or smc01669 or smc00976);KEGG_RID:R04744;PROTEIN_CLASS:4.2.1.74
- (S)-3-Hydroxydodecanoyl-CoA <-> H2O + (2E)-Dodecenoyl-CoA in the cytosol. (S)-3-Hydroxydodecanoyl-CoA hydro-lyase (EC 4.2.1.17, 4.2.1.74), encoded by smb21633 or smc01806 or smc01669 or smc00976. PROTEIN_ASSOCIATION:(paaG or smc01806 or smc01669 or smc00976);KEGG_RID:R04170;PROTEIN_CLASS:4.2.1.74
- Acetyl-CoA + Hexanoyl-CoA <-> CoA + 3-Oxooctanoyl-CoA in the cytosol. Hexanoyl-CoA:acetyl-CoA C-acyltransferase (EC 2.3.1.16), encoded by smc00262 or smc02228 or smc00966. PROTEIN_ASSOCIATION:(smc00262 or fadA or smc00966);KEGG_RID:R04747;PROTEIN_CLASS:2.3.1.16
- NAD + (S)-Hydroxyoctanoyl-CoA <-> H+ + NADH + 3-Oxooctanoyl-CoA in the cytosol. (S)-Hydroxyoctanoyl-CoA:NAD+ oxidoreductase (EC 1.1.1.211, 1.1.1.35), encoded by (smc01638 or smc02227) and smc02227. PROTEIN_ASSOCIATION:((smc01638 or fadB) and fadB);KEGG_RID:R04745;PROTEIN_CLASS:1.1.1.35
- NAD + (S)-3-Hydroxyhexadecanoyl-CoA <-> H+ + NADH + 3-Oxopalmitoyl-CoA in the cytosol. (S)-3-Hydroxyhexadecanoyl-CoA:NAD+ oxidoreductase (EC 1.1.1.211, 1.1.1.35), encoded by (smc01638 or smc02227) and smc02227. PROTEIN_ASSOCIATION:((smc01638 or fadB) and fadB);KEGG_RID:R04737;PROTEIN_CLASS:1.1.1.35
- Acetyl-CoA + Myristoyl-CoA <-> CoA + 3-Oxopalmitoyl-CoA in the cytosol. myristoyl-CoA:acetylCoA C-myristoyltransferase (EC 2.3.1.155, 2.3.1.16), encoded by smc00262 or smc02228 or smc00966. PROTEIN_ASSOCIATION:(smc00262 or fadA or smc00966);KEGG_RID:R03991;PROTEIN_CLASS:2.3.1.16
- NAD + (S)-3-Hydroxydodecanoyl-CoA <-> H+ + NADH + 3-Oxododecanoyl-CoA in the cytosol. (S)-3-Hydroxydodecanoyl-CoA:NAD+ oxidoreductase (EC 1.1.1.211, 1.1.1.35), encoded by (smc01638 or smc02227) and smc02227. PROTEIN_ASSOCIATION:((smc01638 or fadB) and fadB);KEGG_RID:R04741;PROTEIN_CLASS:1.1.1.35
- Acetyl-CoA + Decanoyl-CoA <-> CoA + 3-Oxododecanoyl-CoA in the cytosol. Decanoyl-CoA:acetyl-CoA C-acyltransferase (EC 2.3.1.16), encoded by smc00262 or smc02228 or smc00966. PROTEIN_ASSOCIATION:(smc00262 or fadA or smc00966);KEGG_RID:R04742;PROTEIN_CLASS:2.3.1.16
- (S)-Hydroxyhexanoyl-CoA <-> H2O + (2E)-Hexenoyl-CoA in the cytosol. (S)-Hydroxyhexanoyl-CoA hydro-lyase (EC 4.2.1.-, 4.2.1.17, 4.2.1.74), encoded by smb21633 or smc01806 or smc01669 or smc00976. PROTEIN_ASSOCIATION:(paaG or smc01806 or smc01669 or smc00976);KEGG_RID:R04749;PROTEIN_CLASS:4.2.1.74
- Acetyl-CoA + Butyryl-CoA <-> CoA + 3-Oxohexanoyl-CoA in the cytosol. Acetyl-CoA:acetyl-CoA C-acetyltransferase (EC 2.3.1.16, 2.3.1.9), encoded by (smc00262 or smc02228 or smc00966) or (smb20589 or smc02228 or smc00966 or sma1450 or smc03879). PROTEIN_ASSOCIATION:((smc00262 or fadA or smc00966) or (pcaF or fadA or smc00966 or sma1450 or phbA));KEGG_RID:R01177;PROTEIN_CLASS:2.3.1.16
- NAD + (S)-Hydroxyhexanoyl-CoA <-> H+ + NADH + 3-Oxohexanoyl-CoA in the cytosol. (S)-Hydroxyhexanoyl-CoA:NAD+ oxidoreductase (EC 1.1.1.211, 1.1.1.35), encoded by (smc01638 or smc02227) and smc02227. PROTEIN_ASSOCIATION:((smc01638 or fadB) and fadB);KEGG_RID:R04748;PROTEIN_CLASS:1.1.1.35
- (S)-3-Hydroxyhexadecanoyl-CoA <-> H2O + (2E)-Hexadecenoyl-CoA in the cytosol. (S)-3-Hydroxyhexadecanoyl-CoA hydro-lyase (EC 4.2.1.17, 4.2.1.74), encoded by smb21633 or smc01806 or smc01669 or smc00976. PROTEIN_ASSOCIATION:(paaG or smc01806 or smc01669 or smc00976);KEGG_RID:R04738;PROTEIN_CLASS:4.2.1.74
- (S)-Hydroxyoctanoyl-CoA <-> H2O + (2E)-Octenoyl-CoA in the cytosol. (S)-Hydroxyoctanoyl-CoA hydro-lyase (EC 4.2.1.17, 4.2.1.74), encoded by smb21633 or smc01806 or smc01669 or smc00976. PROTEIN_ASSOCIATION:(paaG or smc01806 or smc01669 or smc00976);KEGG_RID:R04746;PROTEIN_CLASS:4.2.1.74